NceranaeBRL01 (maureencarey/paradigm), a genome-scale metabolic model of an organism or community that the file does not name: subsystems with one or two reactions
The model file names no subsystems; reactions are grouped by the subsystem or pathway that their identifiers have in BiGG, VMH, KEGG or MetaCyc, so a group may be only a fragment of its pathway.

Biomass and maintenance functions
1. Nucleoside-triphosphatase (ATP), EC 3.6.4.11, 3.6.3.27, 3.6.4.2, 3.6.3.15, 3.6.4.4, 3.6.3.12, 3.6.3.20, 3.6.4.9, 3.6.3.25, 3.6.3.28, 3.6.3.22, 3.6.3.5, 3.6.3.37, 3.6.3.50, 3.6.3.51, 3.6.3.6, 3.6.3.7, 3.6.4.12, 3.6.3.46, 3.6.4.3, 3.6.4.6, 3.6.3.1, 3.6.3.9, 3.6.3.19, 3.6.3.39, 3.6.3.54, 3.6.4.10, 3.6.1.3, 3.6.4.8, 3.6.3.38, 3.6.3.26, 3.6.3.3, 3.6.3.2, 3.6.3.23, 3.6.3.21, 3.6.3.29, 3.6.3.42, 3.6.3.17, 3.6.3.40, 3.6.3.32, 3.6.3.43, 3.6.3.47, 3.6.3.30, 3.6.3.31, 3.6.3.44, 3.6.3.4, 3.6.1.8, 3.6.3.48, 3.6.3.53, 3.6.4.1, 3.6.3.8, 3.6.4.5, 3.6.3.18, 3.6.3.24, 3.6.1.5, 3.6.3.36, 3.6.3.14, 3.6.3.34, 3.6.3.41, 3.6.3.35, 3.6.4.7, 3.6.3.33, 3.6.3.52, 3.6.4.13, 3.6.3.10, 3.6.3.11, 3.6.3.16, 3.6.1.15, 3.6.3.49
   ATP + H2O => ADP + H+ + Phosphate  (cytosol)
   Genes: NCER_101048-t26_1-p1 or NCER_101274-t26_1-p1 or NCER_101680-t26_1-p1 or NCER_101994-t26_1-p1 or NCER_102023-t26_1-p1
2. ATP maintenance requirement, EC 3.6.4.11, 3.6.3.27, 3.6.4.2, 3.6.3.15, 3.6.4.4, 3.6.3.12, 3.6.3.20, 3.6.4.9, 3.6.3.25, 3.6.3.28, 3.6.3.22, 3.6.3.5, 3.6.3.37, 3.6.3.50, 3.6.3.51, 3.6.3.6, 3.6.3.7, 3.6.4.12, 3.6.3.46, 3.6.4.3, 3.6.4.6, 3.6.3.1, 3.6.3.9, 3.6.3.19, 3.6.3.39, 3.6.3.54, 3.6.4.10, 3.6.1.3, 3.6.4.8, 3.6.3.38, 3.6.3.26, 3.6.3.3, 3.6.3.2, 3.6.3.23, 3.6.3.21, 3.6.3.29, 3.6.3.42, 3.6.3.17, 3.6.3.40, 3.6.3.32, 3.6.3.43, 3.6.3.47, 3.6.3.30, 3.6.3.31, 3.6.3.44, 3.6.3.4, 3.6.1.8, 3.6.3.48, 3.6.3.53, 3.6.4.1, 3.6.3.8, 3.6.4.5, 3.6.3.18, 3.6.3.24, 3.6.1.5, 3.6.3.36, 3.6.3.14, 3.6.3.34, 3.6.3.41, 3.6.3.35, 3.6.4.7, 3.6.3.33, 3.6.3.52, 3.6.4.13, 3.6.3.10, 3.6.3.11, 3.6.3.16, 3.6.1.15, 3.6.3.49
   ATP + H2O => ADP + H+ + Phosphate  (cytosol)

Aminosugars metabolism
1. N acetylglucosamine 6 phosphate synthase, EC 2.3.1.4
   Acetyl-CoA + D-Glucosamine 6-phosphate => N-Acetyl-D-glucosamine 6-phosphate + CoA + H+  (cytosol)
   Genes: NCER_101009-t26_1-p1
2. Phosphoacetylglucosamine mutase, EC 5.4.2.3
   N-Acetyl-D-glucosamine 6-phosphate => N-Acetyl-D-glucosamine 1-phosphate  (cytosol)
   Genes: NCER_100272-t26_1-p1

Arabinose Metabolism
1. D arabinose 1 dehydrogenase  NADP, EC 1.1.1.117
   D Arabinose + NADP+ => D Arabinono 1 4 lactone + H+ + NADPH  (cytosol)
   Genes: NCER_101329-t26_1-p1
2. ARAB1D1, EC 1.1.1.116, 1.1.1.117
   D Arabinose + NAD+ => D Arabinono 1 4 lactone + H+ + NADH  (cytosol)
   Genes: NCER_101329-t26_1-p1

Transport, Peroxisomal
1. H2O transport  peroxisomal
   H2O [cytosol] => H2O [compartment x]
   Genes: NCER_102220-t26_1-p1

Teichoic acid biosynthesis
1. Glycerol-3-phosphate cytidylyltransferase, EC 2.7.7.39
   CTP + Glycerol 3-phosphate + H+ => CDPglycerol + Diphosphate  (cytosol)
   Genes: NCER_102057-t26_1-p1

Gluconeogenesis
1. Pyruvate dehydrogenase (lipoamide), EC 1.2.4.1
   H+ + Lipoamide + Pyruvate => S-Acetyldihydrolipoamide + CO2  (cytosol)
   Genes: NCER_101862-t26_1-p1

ATP-driven transport
1. L-arginine transport via ABC system, EC 3.6.3.21
   L-Arginine [extracellular space] + ATP [cytosol] + H2O [cytosol] => ADP [cytosol] + L-Arginine [cytosol] + H+ [cytosol] + Phosphate [cytosol]
   Genes: NCER_100637-t26_1-p1

Lipid & Cell Wall Metabolism
1. GRTT2
   3-hydroxy-geranyl diphsophate + Isopentenyl diphosphate => 3-hydroxy-farnesyl diphosphate + Diphosphate  (cytosol)
   Genes: NCER_100483-t26_1-p1
2. FRTT2
   3-hydroxy-farnesyl diphosphate + Isopentenyl diphosphate => 3-hydroxy-geranylgeranyl diphosphate + Diphosphate  (cytosol)
   Genes: NCER_100483-t26_1-p1

Transport, chloroplast
1. H2O transport, chloroplast
   H2O [cytosol] => H2O [chloroplast]
   Genes: NCER_102220-t26_1-p1

Drug metabolism - other enzymes
1. Cytochrome P-450 reductase, cytosol, EC 1.6.2.4
   Oxidized flavoprotein (cytochrome P-450) + H+ + NADPH => Reduced flavoprotein (cytochrome P-450) + NADP+  (cytosol)
   Genes: NCER_100157-t26_1-p1

Nitrogen metabolism
1. Nitrate reductase (NADH), EC 1.7.1.1, 1.7.1.2
   H+ + NADH + Nitrate => H2O + NAD+ + Nitrite  (cytosol)
   Genes: NCER_100176-t26_1-p1

Benzoate degradation
1. 3-oxoadipyl-CoA thiolase, EC 2.3.1.174, 2.3.1.16
   CoA + 3-Oxoadipyl-CoA => Acetyl-CoA + Succinyl-CoA  (cytosol)
   Genes: NCER_101355-t26_1-p1

Glycine and Serine Metabolism
1. Glycine hydroxymethyltransferase, reversible, EC 2.1.2.1
   L-Serine + 5,6,7,8-Tetrahydrofolate <=> Glycine + H2O + 5,10-Methylenetetrahydrofolate  (cytosol)
2. Glycine C-acetyltransferase, EC 2.3.1.29, 2.3.1.37
   Acetyl-CoA + Glycine => L-2-Amino-3-oxobutanoate + CoA  (cytosol)
   Genes: NCER_100800-t26_1-p1

ROS Detoxification
1. Superoxide dismutase, EC 1.15.1.1
   2 H+ + 2 Superoxide anion => Hydrogen peroxide + O2  (cytosol)
   Genes: NCER_100641-t26_1-p1

Cofactor and Prosthetic Group Metabolism
1. Hydrogen peroxide reductase (thioredoxin), EC 1.11.1.16
   Hydrogen peroxide + Reduced thioredoxin => 2 H2O + Oxidized thioredoxin  (cytosol)
   Genes: NCER_100213-t26_1-p1

Pentose and glucuronate interconversions
1. Arabinose reductase, EC 1.1.1.2, 1.1.1.21
   L-Arabinose + H+ + NADPH => L Arabinitol + NADP+  (cytosol)
   Genes: NCER_101329-t26_1-p1

Riboflavin metabolism
1. 2 5 diamino 6 ribitylamino 4 3H  pyrimidinone 5  phosphate deaminase
   2 5 diamino 6 ribitylamino 4 3H pyrimidinone 5 phosphate + H2O + H+ => 5-Amino-6-(5'-phosphoribitylamino)uracil + Ammonium  (cytosol)
   Genes: NCER_100916-t26_1-p1

Fatty acid biosynthesis
1. Fatty acid  CoA ligase  octadecynoate
   ATP + CoA + Octadecadienoate n C182 => AMP + Octadecynoyl CoA n C182CoA + Diphosphate  (cytosol)
   Genes: NCER_101315-t26_1-p1

Cholesterol metabolism
1. Farnesyltranstransferase, EC 2.5.1.29
   Farnesyl diphosphate + Isopentenyl diphosphate => Geranylgeranyl diphosphate + Diphosphate  (cytosol)
   Genes: NCER_100483-t26_1-p1
2. Hydroxymethylglutaryl CoA synthase, EC 2.3.3.10
   CoA + H+ + Hydroxymethylglutaryl CoA => Acetoacetyl-CoA + Acetyl-CoA + H2O  (cytosol)
   Genes: NCER_100354-t26_1-p1

Transport, Mitochondrial
1. H2O transport  mitochondrial
   H2O [cytosol] => H2O [mitochondrion]
   Genes: NCER_102220-t26_1-p1 (can also be spontaneous)

Xylose Metabolism
1. Xylose reductase, EC 1.1.1.21, 1.1.1.307
   H+ + NADPH + D-Xylose => NADP+ + Xylitol  (cytosol)
   Genes: NCER_101329-t26_1-p1

Pyrimidine metabolism
1. Nucleoside-triphosphatase (UTP), EC 3.6.1.39, 3.6.1.5, 3.6.1.15
   H2O + UTP => H+ + Phosphate + UDP  (cytosol)
   Genes: NCER_101274-t26_1-p1

Amino sugar and nucleotide sugar metabolism
1. L-glutamine:D-fructose-6-phosphate isomerase (deaminating), EC 2.6.1.16
   Beta-D-Fructose 6-phosphate + L-Glutamine => D-Glucosamine 6-phosphate + L-Glutamate  (cytosol)
   Genes: NCER_100735-t26_1-p1

Carbohydrates and related molecules
1. Arabinose reductase, EC 1.1.1.2, 1.1.1.21
   L-Arabinose + H+ + NADPH => L Arabinitol + NADP+  (cytosol)
   Genes: NCER_101151-t26_1-p1

Phosphate and sulfur
1. Sulfite reductase  NADPH2, EC 1.8.1.2
   3 H2O + Hydrogen sulfide + 3 NADP+ => 4 H+ + 3 NADPH + Sulfite  (cytosol)
   Genes: NCER_100157-t26_1-p1

Inorganic Ion Transport and Metabolism
1. Zinc (Zn+2) ABC transporter, efflux (periplasm), EC 3.6.3.5
   ATP [cytosol] + H2O [cytosol] + Zinc [cytosol] => ADP [cytosol] + H+ [cytosol] + Phosphate [cytosol] + Zinc [periplasm]
   Genes: NCER_101270-t26_1-p1

Complex Alcohol Metabolism
1. Aldehyde dehydrogenase  2 methylbutanol  NADP, EC 1.1.1.2, 1.1.1.21
   2 methylbutyraldehyde + H+ + NADPH => 2 methyl 1 butanol + NADP+  (cytosol)
   Genes: NCER_101329-t26_1-p1

Other Amino Acid Metabolism
1. Glycylpeptide N tetradecanoyltransferase, EC 2.3.1.97
   Glycylpeptide + Tetradecanoyl-CoA (n-C14:0CoA) => CoA + N Tetradecanoylglycylpeptide  (cytosol)
   Genes: NCER_100018-t26_1-p1

Purine metabolism
1. Nucleoside diphosphate kinase  ATPIDP, EC 2.7.4.6
   ATP + IDP => ADP + ITP  (cytosol)
   Genes: NCER_101309-t26_1-p1

Phospholipid Metabolism
1. Phospholipase B  phosphatidylcholine   yeast specific
   H2O + 0.005 Phosphatidylcholine yeast specific => 0.02 Decanoate (n-C10:0) + 0.06 Dodecanoate (n-C12:0) + 0.5 Sn-Glycero-3-phosphocholine + H+ + 0.27 Hexadecanoate (n-C16:0) + 0.17 Hexadecenoate (n-C16:1) + 0.05 Octadecanoate (n-C18:0) + 0.24 Octadecenoate (n-C18:1) + 0.09 Octadecadienoate n C182 + 0.1 Tetradecanoate (n-C14:0)  (cytosol)
   Genes: NCER_100628-t26_1-p1

Sphingolipid metabolism
1. Serine C palmitoyltransferase, EC 2.3.1.50
   H+ + Palmitoyl-CoA (n-C16:0CoA) + L-Serine => 3 Dehydrosphinganine + CO2 + CoA  (cytosol)
   Genes: (NCER_100379-t26_1-p1 and NCER_100800-t26_1-p1) or NCER_100800-t26_1-p1

Lipopolysaccharide Biosynthesis / Recycling
1. Glucosyltransferase I LPS R1 core synthesis
   R1 glucosyl inner core oligosaccharide lipid A with laurate + UDPglucose => R1 glucosyl glucosyl inner core oligosaccharide lipid A with laurate + H+ + UDP  (cytosol)
   Genes: NCER_102274-t26_1-p1
2. Glucosyltransferase I LPS R1 core synthesis
   R1 glucosyl inner core oligosaccharide lipid A + UDPglucose => R1 glucosyl glucosyl inner core oligosaccharide lipid A + H+ + UDP  (cytosol)
   Genes: NCER_102274-t26_1-p1

Quinone Biosynthesis
1. HBZOPT6
   4-Hydroxybenzoate + All-trans-Octaprenyl diphosphate (5 repeating units) => 3 Hexaprenyl 4 hydroxybenzoate + Diphosphate  (cytosol)
   Genes: NCER_100483-t26_1-p1 or NCER_100941-t26_1-p1

Nitrite metabolism
1. NTRARz
   Nitrate + Reduced thioredoxin => H2O + Nitrite + Oxidized thioredoxin  (cytosol)
   Genes: NCER_100213-t26_1-p1

Cell wall
1. Lipoteichoic acid synthesis  n24   unliked  D alanine substituted
   2400 D-Alanine + 2400 ATP + 2400 CDPglycerol + Diglucosyl 1 2 diacylglycerol + 2400 H2O => 2400 AMP + 2400 CMP + 4800 H+ + Lipoteichoic acid n24 linked D alanine substituted + 2400 Diphosphate  (cytosol)
   Genes: NCER_101315-t26_1-p1

Anaplerotic Reactions
1. Inorganic diphosphatase, EC 3.6.1.1
   H2O + Diphosphate => H+ + 2 Phosphate  (cytosol)
   Genes: NCER_100598-t26_1-p1
2. Malate synthase, EC 2.3.3.9
   Acetyl-CoA + Glyoxylate + H2O => CoA + H+ + L-Malate  (cytosol)

Fatty Acid Degradation
1. Fatty acid  CoA ligase  tetradecanoate
   ATP + CoA + Tetradecanoate (n-C14:0) => AMP + Diphosphate + Tetradecanoyl-CoA (n-C14:0CoA)  (cytosol)
   Genes: NCER_101315-t26_1-p1

Translation
1. Pseudouridylate synthase
   2 H+ + Alpha-D-Ribose 5-phosphate + Uracil => H2O + Pseudouridine 5 phosphate C9H11N2O9P  (cytosol)
   Genes: NCER_100916-t26_1-p1

Central Metabolism
1. Glycerol-3-phosphate dehydrogenase (FAD), EC 1.1.99.5, 1.1.5.3
   FAD + Glycerol 3-phosphate => Dihydroxyacetone phosphate + FADH2  (cytosol)
   Genes: NCER_100642-t26_1-p1
2. Pyruvate,phosphate dikinase., EC 2.7.9.1
   ATP + Phosphate + Pyruvate => AMP + H+ + Phosphoenolpyruvate + Diphosphate  (cytosol)

Transport, flagella
1. H2O periplasm transport
   H2O [cytosol] => H2O [compartment f]
   Genes: NCER_102220-t26_1-p1

N-Glycan biosynthesis
1. Dolichyl-phosphate beta-D-mannosyltransferase
   Dolichol phosphate C15H27O4P + GDP-D-mannose => Dolichyl phosphate D mannose + GDP  (cytosol)
   Genes: NCER_102274-t26_1-p1

Alternate Carbon, Butanediol Metabolism
1. Acetoin dehydrogenase
   R Acetoin + CoA + NAD+ => Acetaldehyde + Acetyl-CoA + H+ + NADH  (cytosol)
   Genes: (NCER_100821-t26_1-p1 and NCER_101862-t26_1-p1) or NCER_100451-t26_1-p1

Pyruvate metabolism;Glyoxylate metabolism
1. (FeFe)-hydrogenase, cytoplasm, EC 1.12.7.2, 1.12.99.-
   2 Reduced ferredoxin => 2 Oxidized ferredoxin + Hydrogen + 2 H+  (cytosol)

Starch and sucrose metabolism
1. Alpha,alpha-trehalase, EC 3.2.1.28
   H2O + Trehalose => 2 D-Glucose  (extracellular space)
2. Alpha glucosidase, EC 3.2.1.20
   H2O + Maltose => 2 D-Glucose  (cytosol)

Glycolysis/Gluconeogensis/Butanoate metabolism
1. Acetolactate synthase (step 1)
   H+ + Pyruvate + Thiamine diphosphate => 2-(alpha-Hydroxyethyl)thiamine diphosphate + CO2  (cytosol)

Energy Metabolism
1. ATP synthase (10 protons for three ATP)
   3 ADP [cytosol] + 10 H+ [extracellular space] + 3 Phosphate [cytosol] => 3 ATP [cytosol] + 3 H2O [cytosol] + 7 H+ [cytosol]

Selenoamino acid metabolism
1. Selenite:ferredoxin oxidoreductase, cytosol, EC 1.8.7.1
   6 Reduced ferredoxin + Selenite => 6 Oxidized ferredoxin + 3 H2O + 6 H+ + Selenide  (cytosol)

Amino acids and related molecules
1. Gamma glutamyltransferase, EC 3.4.19.13
   Reduced glutathione + H2O => Cys Gly + L-Glutamate  (extracellular space)

Butanoate metabolism
1. HCO3 equilibration reaction, EC 4.2.1.1
   CO2 + H2O => H+ + Bicarbonate  (cytosol)

Wood Ljungadhl Pathway
1. Formate Dehydrogenase(Ferredoxin dependent)
   CO2 + Ferredoxin (reduced form 4:2) + H+ => Ferredoxin (oxidized form 4:2) + Formate  (cytosol)

Photorespiration/Glyoxylate Degredation
1. Gylcine dehydrogenase (deamidating)
   Glycine + H2O + NAD+ => Glyoxylate + H+ + NADH + Ammonium  (cytosol)

TCA cycle
1. Pyruvate carboxylase, EC 6.4.1.1
   ATP + Bicarbonate + Pyruvate => ADP + H+ + Oxaloacetate + Phosphate  (cytosol)

Sulfur metabolism
1. Aryl-sulfate sulfohydrolase
   Aryl sulfate + H2O => 2 H+ + Phenol + Sulfate  (cytosol)
2. 3'-Phosphoadenylylsulfate:phenol sulfotransferase
   3'-Phosphoadenylyl sulfate + Phenol => Aryl sulfate + Adenosine 3',5'-bisphosphate  (cytosol)

Methionine and cysteine metabolism
1. L-Serine hydro-lyase (adding homocysteine) Glycine, serine and threonine metabolism EC:4.2.1.22
   Hydrosulfide + H+ + L-Serine => L-Cysteine + H2O  (cytosol)

Vitamins & Cofactor Biosynthesis
1. MDHy, EC 1.1.1.82, 1.1.1.299
   L-Malate + NADP+ => H+ + NADPH + Oxaloacetate  (cytosol)

Amino acid metabolism: Valine, Leucine and Isoleucine biosynthesis
1. D-erythro-3-methylmalate: NAD oxidoreductase
   NAD+ + D-erythro-3-Methylmalate => 2-Oxobutanoate + CO2 + NADH  (cytosol)

Calvin cycle/Pentose phosphate pathway
1. Phosphoketolase (fructose-6-phosphate utilizing)
   D-Fructose 6-phosphate + Phosphate => Acetyl phosphate + D-Erythrose 4-phosphate + H2O  (cytosol)

Pyruvate Met
1. Acylphosphatase (2), EC 3.6.1.7
   Acetyl phosphate + H2O => Acetate + H+ + Phosphate  (cytosol)